Alanine, aspartate and glutamate metabolism in Enterococcus sp. FDAARGOS_553
Subsystem of 2420313.3 (emmamglass/PATHGENN), a genome-scale metabolic model of Enterococcus sp. FDAARGOS_553. It holds 16 reactions and 29 genes.
The model file names no subsystems; reactions are grouped by the subsystem or pathway that their identifiers have in BiGG, VMH, KEGG or MetaCyc, so a group may be only a fragment of its pathway.
Gene identifiers with a prefix, such as ecas:ECBG_02706, appear to be sequence matches in KEGG and can belong to other species.

1. L-Alanine:NAD+ oxidoreductase (deaminating) (rxn00278_c), EC 1.4.1.1
   H2O + NAD + L-Alanine <-> NADH + NH3 + Pyruvate + H+  (cytosol)
   Genes: ecas:ECBG_02706

2. ALT (rxn38029_c), EC 2.6.1.2
   L-Alanine + 2-Oxoglutarate <-> Pyruvate + L-Glutamate  (cytosol)
   Genes: lrn:CMV25_06685 or ecas:ECBG_02121

3. 2-oxoglutarate-glutamate aminotransferase (rxn30355_c), EC 2.6.1.1
   2-Oxoglutarate + L-Aspartate <-> L-Glutamate + Oxaloacetate  (cytosol)
   Genes: nou:Natoc_0994 or pfu:PF0522

4. GOGAT (rxn27889_c), EC 1.4.1.13
   NADP + 2 L-Glutamate <-> NADPH + 2-Oxoglutarate + L-Glutamine + H+  (cytosol)
   Genes: ecas:ECBG_02844 or clj:CLJU_c37240 or ega:AL523_09435

5. Glutamate Dehydrogenase 2 (rxn27887_c), EC 1.4.1.3, 1.4.1.4
   H2O + NADP + L-Glutamate <-> NADPH + NH3 + 2-Oxoglutarate + H+  (cytosol)
   Genes: ecas:ECBG_02844 or ecas:ECBG_02928 or clj:CLJU_c37240 or mbj:KQ51_01037 or ega:AL523_09435

6. GLUN (rxn30680_c), EC 3.5.1.2, 3.5.1.38, 6.3.5.4
   H2O + L-Glutamine -> NH3 + L-Glutamate  (cytosol)
   Genes: ecas:ECBG_00990 or ega:AL523_13520 or haxi:HAALTHF_04080n

7. Glucosamine--Fructose-6-Phosphate Aminotransferase (Isomerizing) (rxn32371_c), EC 2.6.1.16
   L-Glutamine + D-fructose-6-phosphate <-> L-Glutamate + D-Glucosamine phosphate  (cytosol)
   Genes: ega:AL523_14350 or gao:A2G06_01035 or brr:C1N80_07345 or lfb:C1X05_09295

8. GLUDC (rxn34786_c), EC 4.1.1.15
   L-Glutamate + H+ -> GABA + CO2  (cytosol)
   Genes: eav:EH197_09650

9. Glutamate-Ammonia Ligase (rxn19836_c), EC 6.3.1.2
   ATP + NH3 + L-Glutamate -> ADP + Phosphate + L-Glutamine + H+  (cytosol)
   Genes: ecas:ECBG_00046

10. AS (rxn38046_c), EC 6.3.5.4
   H2O + ATP + L-Aspartate + L-Glutamine -> PPi + AMP + L-Glutamate + 2 H+ + L-Asparagine  (cytosol)
   Genes: ega:AL523_09885

11. ASNN (rxn30618_c), EC 3.5.1.1, 3.5.1.38
   L-Asparagine + H2O -> NH3 + L-Aspartate  (cytosol)
   Genes: lec:LGMK_02530 or ecas:ECBG_00013 or chz:CHSO_2862

12. ARGSS (rxn27717_c), EC 6.3.4.5
   ATP + L-Aspartate + Citrulline -> L-Argininosuccinate + PPi + AMP + 2 H+  (cytosol)
   Genes: ecas:ECBG_03014

13. 2-(Nomega-L-arginino)succinate arginine-lyase (fumarate-forming) (rxn27716_c), EC 4.3.2.1
   L-Argininosuccinate <-> L-Arginine + Fumarate  (cytosol)
   Genes: ecas:ECBG_03013

14. L-Aspartate ammonia-lyase (rxn00347_c), EC 3.5.1.38, 4.3.1.1
   L-Aspartate <-> NH3 + Fumarate  (cytosol)
   Genes: caby:Cabys_2095 or lgn:ABM34_05165

15. Aspartate Racemase (rxn00348_c), EC 5.1.1.13
   L-Aspartate <-> D-Aspartate  (cytosol)
   Genes: ega:AL523_14395

16. L-Asparagine:2-oxo-acid aminotransferase (rxn05984_c), EC 2.6.1.14
   L-Asparagine + 2-Oxo acid <-> 2-Oxosuccinamate + L-Amino acid  (cytosol)
   Genes: ecas:ECBG_01906